Cardiolipin Biosynthesis CL(8:0/16:0/i-18:0/23:0) (SMP0314298)

Organism: Mus musculus
Category: Metabolite Pathway / Metabolic

Summary:
Cardiolipin (CL) is an important component of the inner mitochondrial membrane where it constitutes about 20% of the total lipid composition. It is essential for the optimal function of numerous enzymes that are involved in mitochondrial energy metabolism (Wikipedia). Cardiolipin biosynthesis occurs mainly in the mitochondria, but there also exists an alternative synthesis route for CDP-diacylglycerol that takes place in the endoplasmic reticulum. This second route may supplement this pathway. All membrane-localized enzymes are coloured dark green in the image. First, dihydroxyacetone phosphate (or glycerone phosphate) from glycolysis is used by the cytosolic enzyme glycerol-3-phosphate dehydrogenase [NAD(+)] to synthesize sn-glycerol 3-phosphate. Second, the mitochondrial outer membrane enzyme glycerol-3-phosphate acyltransferase esterifies an acyl-group to the sn-1 position of sn-glycerol 3-phosphate to form 1-acyl-sn-glycerol 3-phosphate (lysophosphatidic acid or LPA). Third, the enzyme 1-acyl-sn-glycerol-3-phosphate acyltransferase converts LPA into phosphatidic acid (PA or 1,2-diacyl-sn-glycerol 3-phosphate) by esterifying an acyl-group to the sn-2 position of the glycerol backbone. PA is then transferred to the inner mitochondrial membrane to continue cardiolipin synthesis. Fourth, magnesium-dependent phosphatidate cytidylyltransferase catalyzes the conversion of PA into CDP-diacylglycerol. Fifth, CDP-diacylglycerol--glycerol-3-phosphate 3-phosphatidyltransferase synthesizes phosphatidylglycerophosphate (PGP). Sixth, phosphatidylglycerophosphatase and protein-tyrosine phosphatase dephosphorylates PGP to form phosphatidylglycerol (PG). Last, cardiolipin synthase catalyzes the synthesis of cardiolipin by transferring a phosphatidyl group from a second CDP-diacylglycerol to PG. It requires a divalent metal cation cofactor.

References:
PMID 3027100, PMID 3755721, PMID 3015943, PMID 1721057, PMID 16682971, PMID 16141072